iMM1415 (opencobra/m_model_collection): Transport
Organism: Mus musculus
49 reactions and 87 genes.
The model file names no subsystems; reactions are grouped by the subsystem or pathway that their identifiers have in BiGG, VMH, KEGG or MetaCyc, so a group may be only a fragment of its pathway.

reaction | equation | compartment | EC | gene rule | PMID
24,25DHVITD2tm | 24R,25-Dihyoxyvitamin D2 [mitochondria] → 24R,25-Dihyoxyvitamin D2 [cytosol] | several | - | - | -
24,25DHVITD2t | 24R,25-Dihyoxyvitamin D2 [cytosol] → 24R,25-Dihyoxyvitamin D2 [extracellular] | several | - | - | -
24,25DHVITD3tm | 24R,25-Dihydroxyvitamin D3 [mitochondria] → 24R,25-Dihydroxyvitamin D3 [cytosol] | several | - | - | -
24,25DHVITD3t | 24R,25-Dihydroxyvitamin D3 [cytosol] → 24R,25-Dihydroxyvitamin D3 [extracellular] | several | - | - | -
25HVITD2tin__m | 25-Hydroxyvitamin D2 [cytosol] → 25-Hydroxyvitamin D2 [mitochondria] | several | - | - | -
25HVITD3tin__m | 25-Hydroxyvitamin D3 [cytosol] → 25-Hydroxyvitamin D3 [mitochondria] | several | - | - | -
ABTti | L Arabinitol C5H12O5 [cytosol] → L Arabinitol C5H12O5 [extracellular] | several | - | - | -
ABUTt4(2)r | 2 Sodium [extracellular] + 4-Aminobutanoate [extracellular] ⇌ 4-Aminobutanoate [cytosol] + 2 Sodium [cytosol] | several | - | Slc6a1 or Slc6a11 or Slc6a13 or Slc6a12 | -
ARAB__Lt | L-Arabinose [extracellular] ⇌ L-Arabinose [cytosol] | several | - | - | -
ARGtiDF | L-Arginine [extracellular] → L-Arginine [cytosol] | several | - | Slc7a1 or Slc7a2 or Slc38a4 or Slc7a3 | -
Asn__X__Ser/Thrtr | Asn__X__Ser/Thr [endoplasmic reticulum] ⇌ Asn__X__Ser/Thr [lysosome] | several | - | - | -
COAtm | CoA [cytosol] ⇌ CoA [mitochondria] | several | - | Slc25a16 | -
CREATt4(2)r | Creatine cytosol [extracellular] + 2 Sodium [extracellular] ⇌ Creatine cytosol [cytosol] + 2 Sodium [cytosol] | several | - | Slc6a8 or 6537 | -
CRNtuIR | L-Carnitine [extracellular] → L-Carnitine [cytosol] | several | - | Slc22a4 | -
CYOR__u10m | 2 Ferricytochrome c [mitochondria] + Ubiquinol-10 [mitochondria] + 2 H+ [mitochondria] → 4 H+ [cytosol] + 2 Ferrocytochrome C [mitochondria] + Ubiquinone-10 [mitochondria] | several | - | (Uqcrc1 and Uqcrh-ps1 and Uqcr10 and Uqcr11 and mt-Cytb and Uqcrc2 and Uqcrfs1 and Cyc1 and Uqcrq and Uqcrb) or (Uqcrc1 and Uqcrh-ps1 and mt-Cytb and Uqcr11 and Uqcr10 and Uqcrc2 and Cyc1 and Uqcrfs1 and Uqcrq and Uqcrb) | -
CYSGLYexR | Glycine [extracellular] + L-Cysteine [cytosol] ⇌ L-Cysteine [extracellular] + Glycine [cytosol] | several | - | Slc7a10 and Slc3a2 | -
GLYt7(211)r | Glycine [extracellular] + Chloride [extracellular] + 2 Sodium [extracellular] ⇌ 2 Sodium [cytosol] + Chloride [cytosol] + Glycine [cytosol] | several | - | Slc6a9 or Slc6a9 | -
GLYt7(311)r | Glycine [extracellular] + Chloride [extracellular] + 3 Sodium [extracellular] ⇌ 3 Sodium [cytosol] + Chloride [cytosol] + Glycine [cytosol] | several | - | Slc6a5 | -
D__3AIBt | D-3-Amino-isobutanoate [cytosol] → D-3-Amino-isobutanoate [extracellular] | several | - | - | -
D__LACt2 | D-Lactate [extracellular] + H+ [extracellular] ⇌ H+ [cytosol] + D-Lactate [cytosol] | several | - | Slc16a7 or Slc16a8 or Slc16a1 or Slc16a3 | -
D__LACtm | H+ [cytosol] + D-Lactate [cytosol] ⇌ D-Lactate [mitochondria] + H+ [mitochondria] | several | - | Slc16a1 | -
DALAt2r: D-alanine transport via proton symport | D-Alanine [extracellular] + H+ [extracellular] ⇌ H+ [cytosol] + D-Alanine [cytosol] | several | - | Slc36a1 | -
DOPAt4(2)r | Dopamine [extracellular] + 2 Sodium [extracellular] ⇌ Dopamine [cytosol] + 2 Sodium [cytosol] | several | - | Slc6a2 or Slc6a3 | -
FORt2m | Formate [mitochondria] ⇌ Formate [cytosol] | several | - | - | -
GLCt2r | D-Glucose [extracellular] + H+ [extracellular] ⇌ D-Glucose [cytosol] + H+ [cytosol] | several | - | Slc5a2 | -
GLYBt4(2)r | Glycine betaine [extracellular] + 2 Sodium [extracellular] ⇌ 2 Sodium [cytosol] + Glycine betaine [cytosol] | several | - | Slc6a12 | -
GLYC__St | (S)-Glycerate [cytosol] → (S)-Glycerate [extracellular] | several | - | - | -
HDCEAtr | Hexadecenoate (n-C16:1) [extracellular] ⇌ Hexadecenoate (n-C16:1) [cytosol] | several | - | - | -
ILEt5m | L-Isoleucine [cytosol] ⇌ L-Isoleucine [mitochondria] | several | - | - | -
L__LACt2r | L-Lactate [extracellular] + H+ [extracellular] ⇌ H+ [cytosol] + L-Lactate [cytosol] | several | - | Slc16a7 or Slc16a8 or Slc16a1 or Slc16a3 | -
L__LACDcm | 2 Ferricytochrome c [mitochondria] + L-Lactate [cytosol] → Pyruvate [cytosol] + 2 H+ [cytosol] + 2 Ferrocytochrome C [mitochondria] | several | - | Gm6685 | -
L__LACt4r | L-Lactate [extracellular] + Sodium [extracellular] ⇌ Sodium [cytosol] + L-Lactate [cytosol] | several | - | - | -
L__LACtcm | L-Lactate [cytosol] → L-Lactate [mitochondria] | several | - | Aqp9 | - Closed in the default model.
L__LACtm | H+ [cytosol] + L-Lactate [cytosol] → L-Lactate [mitochondria] + H+ [mitochondria] | several | - | Slc16a1 | - Closed in the default model.
LYStiDF | L-Lysine [extracellular] → L-Lysine [cytosol] | several | - | Slc7a1 or Slc7a2 or Slc38a4 or Slc7a3 | -
MI1P__Dtn | 1D-myo-Inositol 1-phosphate [cytosol] ⇌ 1D-myo-Inositol 1-phosphate [nucleus] | several | - | - | -
NADH2__u10m | NADH [mitochondria] + Ubiquinone-10 [mitochondria] + 5 H+ [mitochondria] → NAD+ [mitochondria] + 4 H+ [cytosol] + Ubiquinol-10 [mitochondria] | several | - | (Ndufb9 and Ndufs2 and Ndufs1 and Ndufa12 and Ndufa6 and Ndufb3 and 4710 and Ndufs6 and Ndufa3 and Ndufc2 and Ndufa1 and Ndufs7 and Ndufs8 and Ndufc1 and Ndufv3 and Ndufa10 and Ndufs5 and Ndufb10 and mt-Nd3 and Ndufs3 and Tusc3 and 4541 and mt-Nd4l and Ndufb6 and 4707 and Ndufa7 and Ndufv1 and Ndufa5 and mt-Nd4 and Coxfa4 and Ndufa13 and Ndufb8 and Ndufa9 and Ndufb5 and Ndufa11 and Ndufs4 and Ndufb7 and mt-Nd2 and Ndufa2 and Ndufa8 and Ndufb2 and Gm4459 and mt-Nd1 and mt-Nd5 and Ndufv2) or (Ndufb9 and Ndufs2 and Ndufs1 and Ndufa6 and Ndufa12 and Ndufb3 and 4710 and Ndufs6 and Ndufc2 and Ndufa3 and Ndufa1 and Ndufs7 and Ndufs8 and Ndufb6 and Ndufc1 and Ndufa10 and Ndufs5 and Ndufb10 and mt-Nd3 and Tusc3 and Ndufs3 and 4541 and mt-Nd4l and 4707 and Ndufa7 and Ndufv1 and Ndufa5 and mt-Nd4 and Coxfa4 and Ndufa13 and Ndufb8 and Ndufa9 and Ndufa11 and Ndufb5 and Ndufs4 and Ndufb7 and mt-Nd2 and Ndufa2 and Ndufa8 and Ndufb2 and Gm4459 and mt-Nd1 and Ndufv3 and Ndufv2 and mt-Nd5) or (Ndufb9 and Ndufs2 and Ndufs1 and Ndufa6 and Ndufa12 and Ndufb3 and 4710 and Ndufs6 and Ndufc2 and Ndufa3 and Ndufa1 and Ndufs7 and Ndufs8 and Tusc3 and Ndufc1 and Ndufa10 and Ndufs5 and mt-Nd3 and Ndufb10 and Ndufs3 and 4541 and Ndufb6 and mt-Nd4l and 4707 and Ndufa7 and Ndufv1 and Ndufa5 and mt-Nd4 and Coxfa4 and Ndufa13 and Ndufb8 and Ndufa9 and Ndufb5 and Ndufa11 and Ndufs4 and Ndufb7 and mt-Nd2 and Ndufa2 and Ndufa8 and Ndufb2 and Gm4459 and Ndufv3 and mt-Nd1 and mt-Nd5 and Ndufv2) or (Ndufb9 and Ndufs2 and Ndufs1 and Ndufa12 and Ndufa6 and Ndufb3 and 4710 and Ndufs6 and Ndufa3 and Ndufc2 and Ndufs7 and Ndufa1 and Ndufs8 and Ndufb6 and Ndufc1 and Ndufv3 and Ndufa10 and Ndufs5 and mt-Nd3 and Ndufb10 and Ndufs3 and Tusc3 and 4541 and mt-Nd4l and 4707 and Ndufa7 and Ndufv1 and Ndufa5 and mt-Nd4 and Coxfa4 and Ndufa13 and Ndufb8 and Ndufa9 and Ndufa11 and Ndufb5 and Ndufs4 and Ndufb7 and mt-Nd2 and Ndufa2 and Ndufa8 and Ndufb2 and mt-Nd1 and Gm4459 and Ndufv2 and mt-Nd5) or (Ndufb9 and Ndufs2 and Ndufs1 and Ndufa12 and Ndufa6 and Ndufb3 and 4710 and Ndufs6 and Ndufa3 and Ndufc2 and Ndufa1 and Ndufs7 and Ndufs8 and Tusc3 and Ndufc1 and Ndufv3 and Ndufa10 and Ndufs5 and Ndufb10 and mt-Nd3 and Ndufs3 and 4541 and Ndufb6 and mt-Nd4l and 4707 and Ndufa7 and Ndufa5 and Ndufv1 and mt-Nd4 and Coxfa4 and Ndufa13 and Ndufb8 and Ndufa9 and Ndufa11 and Ndufb5 and Ndufs4 and mt-Nd2 and Ndufb7 and Ndufa2 and Ndufa8 and Ndufb2 and Gm4459 and mt-Nd1 and mt-Nd5 and Ndufv2) or (Ndufb9 and Ndufs2 and Ndufs1 and Ndufa6 and Ndufa12 and Ndufb3 and 4710 and Ndufs6 and Ndufc2 and Ndufa3 and Ndufs7 and Ndufa1 and Ndufs8 and Tusc3 and Ndufb6 and Ndufc1 and Ndufa10 and Ndufs5 and Ndufb10 and mt-Nd3 and Ndufs3 and 4541 and mt-Nd4l and 4707 and Ndufa7 and Ndufa5 and Ndufv1 and mt-Nd4 and Coxfa4 and Ndufa13 and Ndufb8 and Ndufa9 and Ndufb5 and Ndufa11 and Ndufs4 and mt-Nd2 and Ndufb7 and Ndufa2 and Ndufa8 and Ndufb2 and Gm4459 and Ndufv3 and mt-Nd1 and mt-Nd5 and Ndufv2) or (Ndufb9 and Ndufs2 and Ndufs1 and Ndufa6 and Ndufa12 and Ndufb3 and 4710 and Ndufs6 and Ndufc2 and Ndufa3 and Ndufs7 and Ndufa1 and Ndufs8 and Ndufc1 and Ndufa10 and Ndufs5 and mt-Nd3 and Ndufb10 and Ndufs3 and Tusc3 and 4541 and Ndufb6 and mt-Nd4l and 4707 and Ndufa7 and Ndufv1 and Ndufa5 and mt-Nd4 and Coxfa4 and Ndufa13 and Ndufb8 and Ndufa9 and Ndufb5 and Ndufa11 and Ndufs4 and Ndufb7 and mt-Nd2 and Ndufa2 and Ndufa8 and Ndufb2 and Gm4459 and mt-Nd1 and Ndufv3 and mt-Nd5 and Ndufv2) or (Ndufb9 and Ndufs2 and Ndufs1 and Ndufa6 and Ndufa12 and Ndufb3 and 4710 and Ndufs6 and Ndufc2 and Ndufa3 and Ndufa1 and Ndufs7 and Ndufs8 and Tusc3 and Ndufb6 and Ndufc1 and Ndufv3 and Ndufa10 and Ndufs5 and Ndufb10 and mt-Nd3 and Ndufs3 and 4541 and mt-Nd4l and 4707 and Ndufa7 and Ndufa5 and Ndufv1 and mt-Nd4 and Coxfa4 and Ndufa13 and Ndufb8 and Ndufa9 and Ndufb5 and Ndufa11 and Ndufs4 and Ndufb7 and mt-Nd2 and Ndufa2 and Ndufa8 and Ndufb2 and Gm4459 and mt-Nd1 and mt-Nd5 and Ndufv2) | -
NRPPHRt4(2)r | Norepinephrine [extracellular] + 2 Sodium [extracellular] ⇌ 2 Sodium [cytosol] + Norepinephrine [cytosol] | several | - | Slc6a2 or Slc6a3 | -
ORNtiDF | Ornithine [extracellular] → Ornithine [cytosol] | several | - | Slc7a2 or Slc7a1 or Slc7a3 | -
PIt7: Phosphate transport in/out via three Na+ symporter | Phosphate [extracellular] + 3 Sodium [extracellular] ⇌ Phosphate [cytosol] + 3 Sodium [cytosol] | several | - | Slc34a1 or Slc34a2 | -
PPAt | Propionate (n-C3:0) [extracellular] → Propionate (n-C3:0) [cytosol] | several | - | - | -
PROt4(2)r | 2 Sodium [extracellular] + L-Proline [extracellular] ⇌ 2 Sodium [cytosol] + L-Proline [cytosol] | several | - | Slc6a7 | -
SPH1Ptr | Sphinganine 1 phosphate C18H39NO5P [cytosol] ⇌ Sphinganine 1 phosphate C18H39NO5P [endoplasmic reticulum] | several | - | - | -
SRTNt6(2)r | Serotonin [extracellular] + 2 Potassium [cytosol] + 2 Sodium [extracellular] ⇌ 2 Sodium [cytosol] + 2 Potassium [extracellular] + Serotonin [cytosol] | several | - | Slc6a4 | -
SUCCt2m | Succinate [cytosol] + Phosphate [mitochondria] ⇌ Phosphate [cytosol] + Succinate [mitochondria] | several | - | Slc25a10 | -
Ser/Thrtg | Ser/Thr [Golgi] ⇌ Ser/Thr [lysosome] | several | - | - | -
TAGAT__Dt | tagat__D [extracellular] → tagat__D [cytosol] | several | - | - | -
TAURt4(2)r | Taurine C2H7NO3S [extracellular] + 2 Sodium [extracellular] ⇌ 2 Sodium [cytosol] + Taurine C2H7NO3S [cytosol] | several | - | Slc6a6 | -
TTDCAt | Tetradecanoate (n-C14:0) [extracellular] → Tetradecanoate (n-C14:0) [cytosol] | several | - | - | -